KBase model GCF_000318015.1: Porphyrin and chlorophyll metabolism
Organism: Bordetella bronchiseptica 253
22 reactions and 13 genes.
The model file names no subsystems; reactions are grouped by the subsystem or pathway that their identifiers have in BiGG, VMH, KEGG or MetaCyc, so a group may be only a fragment of its pathway.

- 4 H+ + UroporphyrinogenI <=> 4 CO2 + CoproporphyrinogenI in the cytosol. Uroporphyrinogen I carboxy-lyase (EC 4.1.1.37), encoded by BN112_3821. KEGG R04972.
- 2 5-Aminolevulinate => 2 H2O + H+ + Porphobilinogen in the cytosol. 5-aminolevulinate hydro-lyase (adding 5-aminolevulinate and cyclizing; porphobilinogen-forming) (EC 4.2.1.24), encoded by BN112_3349. KEGG R00036.
- H2O + 4 Porphobilinogen => 4 NH3 + Hydroxymethylbilane in the cytosol. porphobilinogen:(4-[2-carboxyethyl]-3-[carboxymethyl]pyrrol-2-yl)methyltransferase (hydrolysing) (EC 2.5.1.61, 4.3.1.8), encoded by BN112_1432. KEGG R00084.
- Hydroxymethylbilane <=> H2O + UroporphyrinogenIII in the cytosol. Hydroxymethylbilane hydro-lyase(cyclizing) (EC 4.2.1.75), encoded by BN112_1431. KEGG R03165.
- 4 H+ + UroporphyrinogenIII <=> 4 CO2 + CoproporphyrinogenIII in the cytosol. Uroporphyrinogen-III carboxy-lyase (EC 4.1.1.37), encoded by BN112_3821. KEGG R03197.
- 2 S-Adenosyl-L-methionine + CoproporphyrinogenIII <=> 2 CO2 + 2 L-Methionine + ProtoporphyrinogenIX + 2 5'-Deoxyadenosine in the cytosol. coproporphyrinogen-III:S-adenosyl-L-methionine oxidoreductase(decarboxylating) (EC 1.3.98.3, 1.3.99.22), encoded by BN112_1370. KEGG R06895.
- O2 + 2 H+ + CoproporphyrinogenIII <=> 2 H2O + 2 CO2 + ProtoporphyrinogenIX in the cytosol. Coproporphyrinogen:oxygen oxidoreductase(decarboxylating) (EC 1.3.3.3), encoded by BN112_1646. KEGG R03220.
- 3 O2 + 2 ProtoporphyrinogenIX => 6 H2O + 2 Protoporphyrin in the cytosol. Protoporphyrinogen-IX:oxygen oxidoreductase (EC 1.3.3.4), no gene assigned. KEGG R03222.
- Protoporphyrin + Fe2+ <=> Heme + 2 H+ in the cytosol. protoheme ferro-lyase (protoporphyrin-forming) (EC 4.99.1.1), encoded by BN112_4478. KEGG R00310.
- H2O + Heme + Farnesyldiphosphate <=> PPi + H+ + hemeO in the cytosol. protoheme IX farnesyltransferase (EC 2.5.1.-), encoded by BN112_3608. KEGG R07411.
- 5-Aminolevulinate <=> L-Glutamate1-semialdehyde in the cytosol. (S)-4-Amino-5-oxopentanoate 4,5-aminomutase (EC 5.4.3.8), encoded by BN112_4013. KEGG R02272.
- NADPH + H+ + L-Glutamyl-tRNA-Glu <=> NADP + L-Glutamate1-semialdehyde + tRNA-Glu in the cytosol. L-glutamate-semialdehyde: NADP+ oxidoreductase(L-glutamyl-tRNA(Glu)-forming) (EC 1.2.1.70), encoded by BN112_3030. KEGG R04109.
- ATP + L-Glutamate + tRNA-Glu => PPi + AMP + H+ + L-Glutamyl-tRNA-Glu in the cytosol. L-Glutamate:tRNA(Glu) ligase (AMP-forming) (EC 6.1.1.17, 6.1.1.24), encoded by BN112_4051. KEGG R05578.
- 2 H+ + Siroheme <=> Sirohydrochlorin + Fe2+ in the cytosol. S-Adenosyl-L-methionine:uroporphyrin-III C-methyltransferase (EC 4.99.1.4), encoded by BN112_2092. KEGG R02864.
- O2 + 4 H+ + 4 Fe2+ <=> 2 H2O + 4 fe3 in the cytosol. Fe(II):oxygen oxidoreductase (EC 1.16.3.1), encoded by BN112_0737. KEGG R00078.
- Nicotinate ribonucleotide + Dimethylbenzimidazole => H+ + Niacin + alpha-Ribazole 5'-phosphate in the cytosol. Nicotinate-nucleotide:dimethylbenzimidazole phospho-D-ribosyltransferase (EC 2.4.2.21), no gene assigned. KEGG R04148.
- H2O + alpha-Ribazole 5'-phosphate => Phosphate + alpha-Ribazole in the cytosol. alpha-ribazole 5-phosphate phosphatase (EC 3.1.3.73), no gene assigned. KEGG R04594.
- alpha-Ribazole + Adenosylcobinamide-GDP => H+ + GMP + Calomide in the cytosol. Adenosylcobalamin 5'-phosphate synthase (EC 2.7.8.26), no gene assigned. KEGG R05223.
- NAD + Precorrin 2 => NADH + 2 H+ + Sirohydrochlorin in the cytosol. S-Adenosyl-L-methionine:uroporphyrin-III C-methyltransferase (EC 1.3.1.76), no gene assigned. KEGG R03947.
- ATP + H+ + Cobinamide => Triphosphate + Adenosyl cobinamide in the cytosol. ATP:cobinamide Cobeta-adenosyltransferase (EC 2.5.1.17), no gene assigned. KEGG R07268.
- ATP + Adenosyl cobinamide => ADP + H+ + Adenosyl cobinamide phosphate in the cytosol. Adenosyl cobinamide kinase (EC 2.7.1.156), no gene assigned. KEGG R05221.
- GTP + Adenosyl cobinamide phosphate => PPi + H+ + Adenosylcobinamide-GDP in the cytosol. Adenosyl cobinamide phosphate guanyltransferase (EC 2.7.7.62), no gene assigned. KEGG R05222.

Genes: BN112_3821, BN112_1432, BN112_1431, BN112_4051, BN112_3349, BN112_4013, BN112_1370, BN112_3608, BN112_1646, BN112_0737, BN112_2092, BN112_3030, BN112_4478